Pathway: Novobiocin biosynthesis - Escherichia coli O17:K52:H18 UMN026 (ExPEC)
KEGG pathway eum00401
Organism: Escherichia coli O17:K52:H18 UMN026 (ExPEC) (Prokaryotes > Bacteria > Enterobacteria > Escherichia)
The steps and any description are KEGG's general ones. This genome's genes are matched to them by orthology.
Class: Metabolism > Biosynthesis of other secondary metabolites

Reactions
* L-Tyrosine <=> 3-(4-Hydroxyphenyl)pyruvate. L-Tyrosine + 2-Oxoglutarate <=> 3-(4-Hydroxyphenyl)pyruvate + L-Glutamate (R00734, EC 2.6.1.1, 2.6.1.57, 2.6.1.9). Catalysed by aspartate aminotransferase: aspC (ECUMN_1122); histidinol-phosphate aminotransferase: hisC (ECUMN_2363); aromatic-amino-acid transaminase: tyrB (ECUMN_4588).
* Prephenate => 3-(4-Hydroxyphenyl)pyruvate. Prephenate + NAD+ <=> 3-(4-Hydroxyphenyl)pyruvate + CO2 + NADH + H+ (R01728, EC 1.3.1.12). Catalysed by chorismate mutase / prephenate dehydrogenase: tyrA (ECUMN_2925).
